Organism: Homo sapiens
Category: Metabolic

Description:
A triglyceride (TG, triacylglycerol, TAG, or triacylglyceride) is an ester derived from glycerol and three fatty acids. Triglycerides are the main constituents of body fat in humans and other animals, as well as vegetable fat. They are also present in the blood to enable the bidirectional transference of adipose fat and blood glucose from the liver, and are a major component of human skin oils. (Wikipedia) De novo biosynthesis of triglycerides is also known as the phosphatidic acid pathway, and it is mainly associated with the liver and adipose tissue. All membrane-localized enzymes are coloured dark green in the image. First, dihydroxyacetone phosphate (or glycerone phosphate) from glycolysis is used by the cytosolic enzyme glycerol-3-phosphate dehydrogenase [NAD(+)] to synthesize sn-glycerol 3-phosphate. Second, the mitochondrial outer membrane enzyme glycerol-3-phosphate acyltransferase esterifies an acyl-group to the sn-1 position of sn-glycerol 3-phosphate to form 1-acyl-sn-glycerol 3-phosphate (lysophosphatidic acid or LPA). The next three steps are localized to the endoplasmic reticulum membrane. The enzyme 1-acyl-sn-glycerol-3-phosphate acyltransferase converts LPA into phosphatidic acid (1,2-diacyl-sn-glycerol 3-phosphate) by esterifying an acyl-group to the sn-2 position of the glycerol backbone. Next, magnesium-dependent phosphatidate phosphatase catalyzes the conversion of phosphatidic acid into diacylglycerol. Last, the enzyme diacylglycerol O-acyltransferase synthesizes triacylglycerol from diacylglycerol and a fatty acyl-CoA.

Reactions and transport:
1. NADH + Dihydroxyacetone phosphate + Hydrogen Ion => NAD + Glycerol 3-phosphate; catalyst: Glycerol-3-phosphate dehydrogenase [NAD(+)], cytoplasmic (GPD1)
2. Docosanoyl-CoA + Glycerol 3-phosphate => Coenzyme A + LPA(22:0/0:0); catalyst: Glycerol-3-phosphate acyltransferase 1, mitochondrial (GPAM)
3. Eicosatetraenoyl-CoA + LPA(22:0/0:0) => Coenzyme A + PA(22:0/20:4(8Z,11Z,14Z,17Z)); catalyst: 1-acyl-sn-glycerol-3-phosphate acyltransferase alpha (AGPAT1)
4. Water + PA(22:0/20:4(8Z,11Z,14Z,17Z)) => Phosphate + DG(22:0/20:4(8Z,11Z,14Z,17Z)/0:0); catalyst: Phosphatidate phosphatase LPIN1 (LPIN1)
5. Palmitoleyl-CoA + DG(22:0/20:4(8Z,11Z,14Z,17Z)/0:0) => Coenzyme A + TG(22:0/20:4(8Z,11Z,14Z,17Z)/16:1(9Z)); catalyst: Diacylglycerol O-acyltransferase 1 (DGAT1)

Linked pathways:
Glycolysis via Dihydroxyacetone phosphate

Proteins:
Glycerol-3-phosphate acyltransferase 1, mitochondrial (GPAM, Q9HCL2); Glycerol-3-phosphate dehydrogenase [NAD(+)], cytoplasmic (GPD1, P21695); 1-acyl-sn-glycerol-3-phosphate acyltransferase alpha (AGPAT1, Q99943); Diacylglycerol O-acyltransferase 1 (DGAT1, O75907); Phosphatidate phosphatase LPIN1 (LPIN1, Q14693)

Metabolites:
Coenzyme A; DG(22:0/20:4(8Z,11Z,14Z,17Z)/0:0); Dihydroxyacetone phosphate; Docosanoyl-CoA; Eicosatetraenoyl-CoA; Glycerol 3-phosphate; Hydrogen Ion; LPA(22:0/0:0); NAD; NADH; PA(22:0/20:4(8Z,11Z,14Z,17Z)); Palmitoleyl-CoA; Phosphate; TG(22:0/20:4(8Z,11Z,14Z,17Z)/16:1(9Z)); Water

References:
PMID 18238778, PMID 21873652, PMID 16214399, PMID 8944226, PMID 24549054, PMID 7772607, PMID 14702039, PMID 17974005

Pathway: De Novo Triacylglycerol Biosynthesis TG(22:0/20:4(8Z,11Z,14Z,17Z)/16:1(9Z)) (SMP0019987, PW020862)